KBase model GCF_000146505.1: Propanoate metabolism
Organism: Fibrobacter succinogenes subsp. succinogenes S85
3 reactions and 3 genes.
The model file names no subsystems; reactions are grouped by the subsystem or pathway that their identifiers have in BiGG, VMH, KEGG or MetaCyc, so a group may be only a fragment of its pathway.

- CoA + 2-Oxobutyrate <-> Formate + Propionyl-CoA in the cytosol. propanoyl-CoA:formate C-propanoyltransferase (EC 2.3.1.-, 2.3.1.54), encoded by FSU_RS07105. KEGG R06987.
- Phosphate + Propionyl-CoA <-> CoA + Propionyl phosphate in the cytosol. propanoyl-CoA:phosphate propanoyltransferase (EC 2.3.1.-, 2.3.1.222, 2.3.1.8), encoded by FSU_RS08510. KEGG R00921.
- ATP + Propionate <-> ADP + Propionyl phosphate in the cytosol. ATP:propanoate phosphotransferase (EC 2.7.2.1, 2.7.2.15), encoded by FSU_RS09410. KEGG R01353.